A KEGG organism pathway
Organism: Bacillus wiedmannii (Prokaryotes > Bacteria > Bacilli > Bacillus) (part 8 of 8)
Derived from the reference map by orthology, which does not show that the pathway is active here.

Further reactions:
* Phosphatidylglycerophosphate <=> Phosphatidylglycerol. Phosphatidylglycerophosphate + H2O <=> Phosphatidylglycerol + Orthophosphate (R02029, EC 3.1.3.27). Catalysed by phosphatidylglycerophosphatase: CT694_23310.
* Cardiolipin <=> Phosphatidylglycerol. 2 Phosphatidylglycerol <=> Cardiolipin + Glycerol (R07390, EC 2.7.8.-). Catalysed by cardiolipin synthase A/B: cls (CT694_03545), cls (CT694_06495), cls (CT694_09590), cls (CT694_11130), CT694_16775, cls (CT694_28735).
* D-Glucose 6-phosphate <=> D-Glucose. ATP + D-Glucose <=> ADP + D-Glucose 6-phosphate (R00299, EC 2.7.1.2). Catalysed by glucokinase: CT694_09765, CT694_22935.
* D-Glucose 6-phosphate <=> D-Fructose 6-phosphate (R00771, EC 5.3.1.9). Catalysed by glucose-6-phosphate isomerase: CT694_26215.
* D-Ornithine <=> 5-Amino-2-oxopentanoic acid. D-Ornithine + 2-Oxo acid <=> 5-Amino-2-oxopentanoic acid + D-Amino acid (R02459, EC 2.6.1.21). Catalysed by D-alanine transaminase: dat, CT694_28150.
* Lactosylceramide sulfate <=> Gangliotriaosylceramide-II3 sulfate. Gangliotriaosylceramide-II3 sulfate + H2O <=> Lactosylceramide sulfate + N-Acetyl-D-galactosamine (R12963, EC 3.2.1.52). Catalysed by hexosaminidase: CT694_32455.
* Cys-Gly <=> Glycine + L-Cysteine. Cys-Gly + H2O <=> L-Cysteine + Glycine (R00899, EC 3.4.11.1, 3.4.13.-). Catalysed by leucyl aminopeptidase: CT694_26330; dipeptidase D: CT694_13120.
* R-S-Cysteinylglycine <=> S-Substituted L-cysteine. R-S-Cysteinylglycine + H2O <=> S-Substituted L-cysteine + Glycine (R04951, EC 3.4.11.1, 3.4.13.-). Catalysed by leucyl aminopeptidase: CT694_26330; dipeptidase D: CT694_13120.
* Glutathione disulfide <=> Glutathione. Hydrogen peroxide + 2 Glutathione <=> Glutathione disulfide + 2 H2O (R00274, EC 1.11.1.9). Catalysed by glutathione peroxidase: CT694_11430.
* L-Fuculose 1-phosphate <=> Glycerone phosphate. L-Fuculose 1-phosphate <=> Glycerone phosphate + (S)-Lactaldehyde (R02262, EC 4.1.2.17). Catalysed by L-fuculose-phosphate aldolase: CT694_02080.
* Nitroalkane <=> Nitrite. Ethylnitronate + Oxygen + Reduced FMN <=> Acetaldehyde + Nitrite + FMN + H2O (R00025, EC 1.13.12.16). Catalysed by nitronate monooxygenase: CT694_07330, CT694_32055.
* Peptide <=> L-Proline. Peptide + H2O <=> L-Proline + Peptide (R00135, EC 3.4.11.5). Catalysed by proline iminopeptidase: CT694_11790, CT694_24945.
* 4-Hydroxy-2-oxoglutarate <=> Glyoxylate. 4-Hydroxy-2-oxoglutarate <=> Pyruvate + Glyoxylate (R00470, EC 4.1.3.42). Catalysed by 2-dehydro-3-deoxyphosphogluconate aldolase / (4S)-4-hydroxy-2-oxoglutarate aldolase: CT694_29600.
* L-Asparagine <=> L-Aspartate. ATP + L-Aspartate + Ammonia <=> AMP + Diphosphate + L-Asparagine (R00483, EC 6.3.1.1). Catalysed by aspartate--ammonia ligase: CT694_09640.
* L-Asparagine <=> L-Aspartate. L-Asparagine + H2O <=> L-Aspartate + Ammonia (R00485, EC 3.5.1.1). Catalysed by L-asparaginase: CT694_08285.
* L-Asparagine <=> L-Aspartate. ATP + L-Aspartate + L-Glutamine + H2O <=> AMP + Diphosphate + L-Asparagine + L-Glutamate (R00578, EC 6.3.5.4). Catalysed by asparagine synthase (glutamine-hydrolysing): asnB (CT694_06280), asnB (CT694_09395), asnB (CT694_11955), asnB (CT694_31225).
* ITP <=> IDP. ITP + H2O <=> IDP + Orthophosphate (R00719, EC 3.6.1.73). Catalysed by inosine/xanthosine triphosphatase: yjjX (CT694_25120).
* ITP <=> IMP. ITP + H2O <=> IMP + Diphosphate (R00720, EC 3.6.1.66). Catalysed by XTP/dITP diphosphohydrolase: CT694_24030.
* ITP <=> IDP. ATP + IDP <=> ADP + ITP (R00722, EC 2.7.4.6). Catalysed by nucleoside-diphosphate kinase: CT694_08385.
* Ethanol <=> Acetaldehyde. Ethanol + NAD+ <=> Acetaldehyde + NADH + H+ (R00754, EC 1.1.1.1). Catalysed by S-(hydroxymethyl)glutathione dehydrogenase / alcohol dehydrogenase: CT694_16570; acetaldehyde dehydrogenase / alcohol dehydrogenase: CT694_23480, CT694_31910; alcohol dehydrogenase, propanol-preferring: CT694_12030.
* D-Ribose <=> D-Ribose 5-phosphate. ATP + D-Ribose <=> ADP + D-Ribose 5-phosphate (R01051, EC 2.7.1.15). Catalysed by ribokinase: rbsK (CT694_03750).
* ADP-ribose <=> D-Ribose 5-phosphate. ADP-ribose + H2O <=> AMP + D-Ribose 5-phosphate (R01054, EC 3.6.1.13, 3.6.1.-). Catalysed by ADP-ribose diphosphatase: CT694_22045.
* Butanal <=> Butanoyl-CoA. Butanal + CoA + NAD+ <=> Butanoyl-CoA + NADH + H+ (R01172, EC 1.2.1.10). Catalysed by acetaldehyde dehydrogenase / alcohol dehydrogenase: CT694_23480, CT694_31910.
* Butanoylphosphate <=> Butanoyl-CoA. Butanoyl-CoA + Orthophosphate <=> CoA + Butanoylphosphate (R01174, EC 2.3.1.19). Catalysed by phosphate butyryltransferase: CT694_22425.
* O-Acetyl-L-homoserine <=> L-Homocysteine. O-Acetyl-L-homoserine + Hydrogen sulfide <=> L-Homocysteine + Acetate (R01287, EC 2.5.1.49). Catalysed by O-acetylhomoserine (thiol)-lyase: CT694_29040.
* 2-Oxosuccinamate <=> Oxaloacetate. 2-Oxosuccinamate + H2O <=> Oxaloacetate + Ammonia (R00348, EC 3.5.1.3). Catalysed by omega-amidase: CT694_21710.
* Acyl-[acyl-carrier protein] <=> trans-2,3-Dehydroacyl-[acyl-carrier protein]. Acyl-[acyl-carrier protein] + NADP+ <=> trans-2,3-Dehydroacyl-[acyl-carrier protein] + NADPH + H+ (R01404, EC 1.3.1.10). Catalysed by enoyl-[acyl-carrier protein] reductase I: CT694_06625.
* Cob(I)alamin <=> Cobamide coenzyme. ATP + Cob(I)alamin <=> Triphosphate + Cobamide coenzyme (R01492, EC 2.5.1.17). Catalysed by cob(I)alamin adenosyltransferase: CT694_08200.
* Deoxycytidine <=> dCMP. dCMP + H2O <=> Deoxycytidine + Orthophosphate (R01664, EC 3.1.3.5). Catalysed by 5'-nucleotidase: CT694_22075; 5'-nucleotidase / UDP-sugar diphosphatase: CT694_16595.
* Deoxycytidine <=> dCMP. ATP + Deoxycytidine <=> ADP + dCMP (R01666, EC 2.7.1.74). Catalysed by deoxyadenosine/deoxycytidine kinase: CT694_00100.
* Butanoylphosphate <=> Butanoic acid. ATP + Butanoic acid <=> ADP + Butanoylphosphate (R01688, EC 2.7.2.7). Catalysed by butyrate kinase: CT694_22415.
* Butanoic acid <=> Butanoyl-CoA. Butanoyl-CoA + Acetate <=> Butanoic acid + Acetyl-CoA (R01179, EC 2.8.3.8). Catalysed by acetate CoA/acetoacetate CoA-transferase alpha subunit: CT694_12175; acetate CoA/acetoacetate CoA-transferase beta subunit: CT694_12180.
* (R)-S-Lactoylglutathione <=> (R)-Lactate. (R)-S-Lactoylglutathione + H2O <=> Glutathione + (R)-Lactate (R01736, EC 3.1.2.6). Catalysed by hydroxyacylglutathione hydrolase: CT694_22925.
* 2-Keto-D-gluconic acid <=> D-Gluconic acid. D-Gluconic acid + NADP+ <=> 2-Keto-D-gluconic acid + NADPH + H+ (R01739, EC 1.1.1.215). Catalysed by glyoxylate/hydroxypyruvate/2-ketogluconate reductase: CT694_26245.
* O-Acetyl-L-homoserine <=> L-Homoserine. Acetyl-CoA + L-Homoserine <=> CoA + O-Acetyl-L-homoserine (R01776, EC 2.3.1.31). Catalysed by homoserine O-acetyltransferase/O-succinyltransferase: CT694_25320; homoserine O-succinyltransferase/O-acetyltransferase: CT694_29035.
* O-Acetyl-L-homoserine <=> L-Homocysteine. O-Acetyl-L-homoserine + Thiosulfate + Thioredoxin + H+ <=> L-Homocysteine + Sulfite + Thioredoxin disulfide + Acetate (R02026). Catalysed by cystathionine gamma-synthase: CT694_22900; O-acetylhomoserine (thiol)-lyase: CT694_29040.
* Imidazole-4-acetaldehyde <=> Imidazole-4-acetate. Imidazole-4-acetaldehyde + NAD+ + H2O <=> Imidazole-4-acetate + NADH + H+ (R04065, EC 1.2.1.3). Catalysed by aldehyde dehydrogenase (NAD+): CT694_06915, CT694_15090, CT694_18905.
* (S)-Lactaldehyde <=> Methylglyoxal. (S)-Lactaldehyde + NADP+ <=> Methylglyoxal + NADPH + H+ (R02260, EC 1.1.1.283). Catalysed by methylglyoxal/glyoxal reductase: CT694_01135, CT694_22060, CT694_27090.
* (S)-Lactaldehyde <=> Methylglyoxal. (S)-Lactaldehyde + NAD+ <=> Methylglyoxal + NADH + H+ (R10715, EC 1.1.1.6). Catalysed by glycerol dehydrogenase: CT694_33000.
* Nicotinamide-beta-riboside <=> Nicotinamide. Nicotinamide-beta-riboside + Orthophosphate <=> Nicotinamide + alpha-D-Ribose 1-phosphate (R02294, EC 2.4.2.1). Catalysed by purine-nucleoside phosphorylase: CT694_22005; purine-nucleoside phosphorylase: deoD.
* Nicotinamide-beta-riboside <=> Nicotinamide D-ribonucleotide. Nicotinamide D-ribonucleotide + H2O <=> Nicotinamide-beta-riboside + Orthophosphate (R02323, EC 3.1.3.5). Catalysed by 5'-nucleotidase: CT694_22075; 5'-nucleotidase / UDP-sugar diphosphatase: CT694_16595.
* Nicotinamide D-ribonucleotide <=> NAD+. ATP + Nicotinamide D-ribonucleotide <=> Diphosphate + NAD+ (R00137, EC 2.7.7.18). Catalysed by nicotinate-nucleotide adenylyltransferase: CT694_23290.
* Deoxycytidine <=> Deoxyuridine. Deoxycytidine + H2O <=> Deoxyuridine + Ammonia (R02485, EC 3.5.4.5). Catalysed by cytidine deaminase: CT694_10185, CT694_15210, CT694_18230, CT694_23130.
* Deoxyuridine <=> dUMP. ATP + Deoxyuridine <=> ADP + dUMP (R02099, EC 2.7.1.21). Catalysed by thymidine kinase: CT694_28655.
* Deoxyuridine <=> dUMP. dUMP + H2O <=> Deoxyuridine + Orthophosphate (R02102, EC 3.1.3.5). Catalysed by 5'-nucleotidase: CT694_22075; 5'-nucleotidase / UDP-sugar diphosphatase: CT694_16595.
* Deoxyuridine <=> Uracil. Deoxyuridine + Orthophosphate <=> Uracil + 2-Deoxy-D-ribose 1-phosphate (R02484, EC 2.4.2.2, 2.4.2.1). Catalysed by pyrimidine-nucleoside phosphorylase: deoA; purine-nucleoside phosphorylase: CT694_22005; purine-nucleoside phosphorylase: deoD.
* (R)-S-Lactoylglutathione <=> Methylglyoxal. (R)-S-Lactoylglutathione <=> Glutathione + Methylglyoxal (R02530, EC 4.4.1.5). Catalysed by lactoylglutathione lyase: CT694_11385, CT694_15845, CT694_16935, CT694_28070.
* beta-D-Fructose 6-phosphate <=> alpha-D-Glucose 6-phosphate. alpha-D-Glucose 6-phosphate <=> beta-D-Fructose 6-phosphate (R02740, EC 5.3.1.9). Catalysed by glucose-6-phosphate isomerase: CT694_26215.
* 2-Deoxy-D-ribose 1-phosphate <=> 2-Deoxy-D-ribose 5-phosphate (R02749, EC 5.4.2.7). Catalysed by phosphopentomutase: deoB.
* 2-Deoxy-D-ribose 5-phosphate <=> D-Glyceraldehyde 3-phosphate. 2-Deoxy-D-ribose 5-phosphate <=> D-Glyceraldehyde 3-phosphate + Acetaldehyde (R01066, EC 4.1.2.4). Catalysed by deoxyribose-phosphate aldolase: deoC (CT694_10170).
* 2-Deoxy-D-ribose 5-phosphate <=> Deoxyribose. 2-Deoxy-D-ribose 5-phosphate + ADP <=> Deoxyribose + ATP (R02750, EC 2.7.1.15). Catalysed by ribokinase: rbsK.
* 3-Oxoacyl-[acyl-carrier protein] <=> (3R)-3-Hydroxyacyl-[acyl-carrier protein]. (3R)-3-Hydroxyacyl-[acyl-carrier protein] + NADP+ <=> 3-Oxoacyl-[acyl-carrier protein] + NADPH + H+ (R02767, EC 1.1.1.100). Catalysed by 3-oxoacyl-[acyl-carrier protein] reductase: CT694_01015, CT694_09895, CT694_17675, CT694_18910, CT694_20390, CT694_20725, fabG, CT694_30300.
* (3R)-3-Hydroxyacyl-[acyl-carrier protein] <=> trans-2,3-Dehydroacyl-[acyl-carrier protein]. (3R)-3-Hydroxyacyl-[acyl-carrier protein] <=> trans-2,3-Dehydroacyl-[acyl-carrier protein] + H2O (R10208, EC 4.2.1.59). Catalysed by 3-hydroxyacyl-[acyl-carrier-protein] dehydratase: CT694_15460, fabZ, CT694_32615.
* UDP-N-acetylmuramoyl-L-alanine <=> UDP-N-acetylmuramoyl-L-alanyl-D-glutamate. ATP + UDP-N-acetylmuramoyl-L-alanine + D-Glutamate <=> ADP + Orthophosphate + UDP-N-acetylmuramoyl-L-alanyl-D-glutamate (R02783, EC 6.3.2.9). Catalysed by UDP-N-acetylmuramoylalanine--D-glutamate ligase: CT694_21040.
* UDP-N-acetylmuramoyl-L-alanyl-gamma-D-glutamyl-L-lysine <=> UDPMurNAc(oyl-L-Ala-D-gamma-Glu-L-Lys-D-Ala-D-Ala). ATP + UDP-N-acetylmuramoyl-L-alanyl-gamma-D-glutamyl-L-lysine + D-Alanyl-D-alanine <=> ADP + Orthophosphate + UDPMurNAc(oyl-L-Ala-D-gamma-Glu-L-Lys-D-Ala-D-Ala) (R04573, EC 6.3.2.10). Catalysed by UDP-N-acetylmuramoyl-tripeptide--D-alanyl-D-alanine ligase: CT694_01360, CT694_11690.
* UDPMurNAc(oyl-L-Ala-D-gamma-Glu-L-Lys-D-Ala-D-Ala) <=> MurAc(oyl-L-Ala-D-gamma-Glu-L-Lys-D-Ala-D-Ala)-diphospho-undecaprenol. UDPMurNAc(oyl-L-Ala-D-gamma-Glu-L-Lys-D-Ala-D-Ala) + di-trans,poly-cis-Undecaprenyl phosphate <=> UMP + MurAc(oyl-L-Ala-D-gamma-Glu-L-Lys-D-Ala-D-Ala)-diphospho-undecaprenol (R05629, EC 2.7.8.13). Catalysed by phospho-N-acetylmuramoyl-pentapeptide-transferase: CT694_21045.
* MurAc(oyl-L-Ala-D-gamma-Glu-L-Lys-D-Ala-D-Ala)-diphospho-undecaprenol <=> Undecaprenyl-diphospho-N-acetylmuramoyl-(N-acetylglucosamine)-L-alanyl-gamma-D-glutamyl-L-lysyl-D-alanyl-D-alanine. MurAc(oyl-L-Ala-D-gamma-Glu-L-Lys-D-Ala-D-Ala)-diphospho-undecaprenol + UDP-N-acetyl-alpha-D-glucosamine <=> Undecaprenyl-diphospho-N-acetylmuramoyl-(N-acetylglucosamine)-L-alanyl-gamma-D-glutamyl-L-lysyl-D-alanyl-D-alanine + UDP (R05662, EC 2.4.1.227). Catalysed by UDP-N-acetylglucosamine--N-acetylmuramyl-(pentapeptide) pyrophosphoryl-undecaprenol N-acetylglucosamine transferase: CT694_20180, murG, CT694_22885.
* XTP <=> Xanthosine 5'-phosphate. XTP + H2O <=> Xanthosine 5'-phosphate + Diphosphate (R02720, EC 3.6.1.66). Catalysed by XTP/dITP diphosphohydrolase: CT694_24030.
* Pantetheine <=> Pantetheine 4'-phosphate. ATP + Pantetheine <=> ADP + Pantetheine 4'-phosphate (R02971, EC 2.7.1.33). Catalysed by type III pantothenate kinase: CT694_00385; type II pantothenate kinase: CT694_15465.
* 3-Mercaptolactate <=> Mercaptopyruvate. 3-Mercaptolactate + NAD+ <=> Mercaptopyruvate + NADH + H+ (R03104, EC 1.1.1.27). Catalysed by L-lactate dehydrogenase: CT694_10535, CT694_26055, CT694_31985.
* UDP-N-acetylmuramoyl-L-alanine <=> UDP-N-acetylmuramate. ATP + UDP-N-acetylmuramate + L-Alanine <=> ADP + Orthophosphate + UDP-N-acetylmuramoyl-L-alanine (R03193, EC 6.3.2.8). Catalysed by UDP-N-acetylmuramate--alanine ligase: CT694_25080.
* O-Acetyl-L-homoserine <=> L-Cystathionine. O-Acetyl-L-homoserine + L-Cysteine <=> L-Cystathionine + Acetate (R03217, EC 2.5.1.48). Catalysed by cystathionine gamma-synthase: CT694_22900.
* 4-Trimethylammoniobutanal <=> 4-Trimethylammoniobutanoate. 4-Trimethylammoniobutanal + NAD+ + H2O <=> 4-Trimethylammoniobutanoate + NADH + H+ (R03283, EC 1.2.1.3). Catalysed by aldehyde dehydrogenase (NAD+): CT694_06915, CT694_15090, CT694_18905.
* 2-Carboxy-2,5-dihydro-5-oxofuran-2-acetate <=> 2-Oxo-2,3-dihydrofuran-5-acetate. 2-Carboxy-2,5-dihydro-5-oxofuran-2-acetate <=> 2-Oxo-2,3-dihydrofuran-5-acetate + CO2 (R03470, EC 4.1.1.44). Catalysed by 4-carboxymuconolactone decarboxylase: CT694_10600.
* 2',3'-Cyclic AMP <=> 3'-AMP. 2',3'-Cyclic AMP + H2O <=> 3'-AMP (R03537, EC 3.1.4.16). Catalysed by 2',3'-cyclic-nucleotide 2'-phosphodiesterase / 3'-nucleotidase: CT694_14595, CT694_19600, CT694_22190; 2',3'-cyclic-nucleotide 2'-phosphodiesterase: CT694_20350.
* 3'-AMP <=> Adenosine. 3'-AMP + H2O <=> Adenosine + Orthophosphate (R01562, EC 3.1.3.6). Catalysed by 2',3'-cyclic-nucleotide 2'-phosphodiesterase / 3'-nucleotidase: CT694_14595, CT694_19600, CT694_22190.
* 2',3'-Cyclic UMP <=> 3'-UMP. 2',3'-Cyclic UMP + H2O <=> 3'-UMP (R03538, EC 3.1.4.16). Catalysed by 2',3'-cyclic-nucleotide 2'-phosphodiesterase / 3'-nucleotidase: CT694_14595, CT694_19600, CT694_22190; 2',3'-cyclic-nucleotide 2'-phosphodiesterase: CT694_20350.
* 3'-UMP <=> Uridine. 3'-UMP + H2O <=> Uridine + Orthophosphate (R01877, EC 3.1.3.6). Catalysed by 2',3'-cyclic-nucleotide 2'-phosphodiesterase / 3'-nucleotidase: CT694_14595, CT694_19600, CT694_22190.
* Cyanate <=> Carbamate. Cyanate + H+ + HCO3- <=> CO2 + Carbamate (R03546, EC 4.2.1.104). Catalysed by cyanate lyase: cynS (CT694_27195).
* Carbamate <=> Carbamoyl phosphate. ATP + Carbamate <=> ADP + Carbamoyl phosphate (R01395, EC 2.7.2.2, 6.3.5.5). Catalysed by carbamate kinase: arcC; carbamoyl-phosphate synthase large subunit: CT694_20910; carbamoyl-phosphate synthase small subunit: CT694_20915.
* D-Allose 6-phosphate <=> D-Allulose 6-phosphate (R09030, EC 5.3.1.6). Catalysed by ribose 5-phosphate isomerase B: rpiB.
* L-Selenocysteine <=> L-Alanine + Hydrogen selenide. L-Selenocysteine + Reduced acceptor <=> Hydrogen selenide + L-Alanine + Acceptor (R03599, EC 4.4.1.16). Catalysed by cysteine desulfurase / selenocysteine lyase: CT694_26630.
* Selenophosphoric acid <=> L-Selenocysteinyl-tRNA(Sec). L-Seryl-tRNA(Sec) + Selenophosphoric acid <=> L-Selenocysteinyl-tRNA(Sec) + Orthophosphate (R08219, EC 2.9.1.1). Catalysed by L-seryl-tRNA(Ser) seleniumtransferase: CT694_25925.
* 5,6-Dihydroxyindole <=> Indole-5,6-quinone. 2 5,6-Dihydroxyindole + Oxygen <=> 2 Indole-5,6-quinone + 2 H2O (R04884, EC 1.14.18.1). Catalysed by tyrosinase: CT694_10280.
* Phylloquinone <=> Phylloquinol. Phylloquinone + NADH + H+ <=> Phylloquinol + NAD+ (R03816, EC 1.6.5.2). Catalysed by NAD(P)H dehydrogenase (quinone): CT694_17525, CT694_26510.
* Glutaminyl-tRNA <=> L-Glutamyl-tRNA(Gln). Glutaminyl-tRNA + L-Glutamate + Orthophosphate + ADP <=> L-Glutamyl-tRNA(Gln) + L-Glutamine + ATP + H2O (R03905, EC 6.3.5.7). Catalysed by aspartyl-tRNA(Asn)/glutamyl-tRNA(Gln) amidotransferase subunit A: gatA (CT694_01935); aspartyl-tRNA(Asn)/glutamyl-tRNA(Gln) amidotransferase subunit B: CT694_01940; aspartyl-tRNA(Asn)/glutamyl-tRNA(Gln) amidotransferase subunit C: CT694_01930.
* L-Glutamyl-tRNA(Gln) <=> L-Glutamate. ATP + L-Glutamate + tRNA(Gln) <=> AMP + Diphosphate + L-Glutamyl-tRNA(Gln) (R03651, EC 6.1.1.24). Catalysed by nondiscriminating glutamyl-tRNA synthetase: CT694_00565.
* 2',3'-Cyclic CMP <=> 3'-CMP. 2',3'-Cyclic CMP + H2O <=> 3'-CMP (R03929, EC 3.1.4.16). Catalysed by 2',3'-cyclic-nucleotide 2'-phosphodiesterase / 3'-nucleotidase: CT694_14595, CT694_19600, CT694_22190; 2',3'-cyclic-nucleotide 2'-phosphodiesterase: CT694_20350.
* 3'-CMP <=> Cytidine. 3'-CMP + H2O <=> Cytidine + Orthophosphate (R02370, EC 3.1.3.6). Catalysed by 2',3'-cyclic-nucleotide 2'-phosphodiesterase / 3'-nucleotidase: CT694_14595, CT694_19600, CT694_22190.
* 2-Aminoethylphosphonate <=> Phosphonoacetaldehyde. 2-Aminoethylphosphonate + Pyruvate <=> Phosphonoacetaldehyde + L-Alanine (R04152, EC 2.6.1.37). Catalysed by 2-aminoethylphosphonate-pyruvate transaminase: phnW (CT694_07125).
* Globoside <=> alpha-D-Galactosyl-(1->4)-beta-D-galactosyl-(1->4)-beta-D-glucosyl-(1<->1)-ceramide. alpha-D-Galactosyl-(1->4)-beta-D-galactosyl-(1->4)-beta-D-glucosyl-(1<->1)-ceramide + N-Acetyl-D-galactosamine <=> Globoside + H2O (R04184, EC 3.2.1.52). Catalysed by hexosaminidase: CT694_32455.
* 2-Methylbut-2-enoyl-CoA <=> (S)-2-Methylbutanoyl-CoA. (S)-2-Methylbutanoyl-CoA + Acceptor <=> 2-Methylbut-2-enoyl-CoA + Reduced acceptor (R03172, EC 1.3.8.1). Catalysed by butyryl-CoA dehydrogenase: CT694_28710.
* 4-Hydroxyphenylethanol <=> 4-Hydroxyphenylacetaldehyde. 4-Hydroxyphenylethanol + NAD+ <=> 4-Hydroxyphenylacetaldehyde + NADH + H+ (R04304, EC 1.1.1.90). Catalysed by aryl-alcohol dehydrogenase: CT694_19385.
* O-1-Alk-1-enyl-2-acyl-sn-glycero-3-phosphoethanolamine <=> 1-Alkenyl-2-acylglycerol. O-1-Alk-1-enyl-2-acyl-sn-glycero-3-phosphoethanolamine + H2O <=> 1-Alkenyl-2-acylglycerol + Ethanolamine phosphate (R07381, EC 3.1.4.3). Catalysed by phospholipase C: CT694_03800.
* N-Acetyl-D-galactosaminyl-(N-acetylneuraminyl)-D-galactosyl-D-glucosylceramide <=> GM3. N-Acetyl-D-galactosaminyl-(N-acetylneuraminyl)-D-galactosyl-D-glucosylceramide + H2O <=> GM3 + N-Acetyl-D-galactosamine (R04586, EC 3.2.1.52). Catalysed by hexosaminidase: CT694_32455.
* 5-Hydroxyindoleacetaldehyde <=> 5-Hydroxyindoleacetate. 5-Hydroxyindoleacetaldehyde + NAD+ + H2O <=> 5-Hydroxyindoleacetate + H+ + NADH (R04903, EC 1.2.1.3). Catalysed by aldehyde dehydrogenase (NAD+): CT694_06915, CT694_15090, CT694_18905.
* L-Selenocysteine <=> L-Selenocystathionine. O-Phosphorylhomoserine + L-Selenocysteine <=> L-Selenocystathionine + Orthophosphate (R04944, EC 2.5.1.48). Catalysed by cystathionine gamma-synthase: CT694_22900.
* L-Selenocystathionine <=> Selenohomocysteine. L-Selenocystathionine + H2O <=> Selenohomocysteine + Ammonia + Pyruvate (R04941, EC 4.4.1.13). Catalysed by cysteine-S-conjugate beta-lyase: CT694_22905; cysteine-S-conjugate beta-lyase: CT694_26260, CT694_33825.
* Selenohomocysteine <=> L-Selenomethionine. Selenohomocysteine + 5-Methyltetrahydropteroyltri-L-glutamate <=> L-Selenomethionine + Tetrahydropteroyltri-L-glutamate (R09365, EC 2.1.1.13, 2.1.1.14). Catalysed by 5-methyltetrahydrofolate--homocysteine methyltransferase: metH; 5-methyltetrahydropteroyltriglutamate--homocysteine methyltransferase: CT694_21540; methionine synthase / methylenetetrahydrofolate reductase (NADH): CT694_22895.
* L-Selenomethionine <=> Methaneselenol. L-Selenomethionine + H2O <=> Methaneselenol + Ammonia + 2-Oxobutanoate (R04770, EC 4.4.1.11). Catalysed by methionine-gamma-lyase: CT694_24875.
* L-Selenomethionine <=> Selenomethionyl-tRNA(Met). ATP + L-Selenomethionine + tRNA(Met) <=> AMP + Diphosphate + Selenomethionyl-tRNA(Met) (R04773, EC 6.1.1.10). Catalysed by methionyl-tRNA synthetase: CT694_00230, CT694_26945, CT694_30405.
* L-Selenocysteine <=> L-Selenocystathionine. O-Succinyl-L-homoserine + L-Selenocysteine <=> L-Selenocystathionine + Succinate (R04946, EC 2.5.1.48). Catalysed by cystathionine gamma-synthase: CT694_22900.
* GA2 <=> Lactosylceramide. GA2 + H2O <=> Lactosylceramide + N-Acetyl-D-galactosamine (R03492, EC 3.2.1.52). Catalysed by hexosaminidase: CT694_32455.
* 2',3'-Cyclic GMP <=> Guanosine 3'-phosphate. 2',3'-Cyclic GMP + H2O <=> Guanosine 3'-phosphate (R05135, EC 3.1.4.16). Catalysed by 2',3'-cyclic-nucleotide 2'-phosphodiesterase / 3'-nucleotidase: CT694_14595, CT694_19600, CT694_22190; 2',3'-cyclic-nucleotide 2'-phosphodiesterase: CT694_20350.
* Guanosine 3'-phosphate <=> Guanosine. Guanosine 3'-phosphate + H2O <=> Guanosine + Orthophosphate (R02148, EC 3.1.3.6). Catalysed by 2',3'-cyclic-nucleotide 2'-phosphodiesterase / 3'-nucleotidase: CT694_14595, CT694_19600, CT694_22190.
* trans-3-Chloroacrylic acid <=> trans-3-Chloroallyl aldehyde. trans-3-Chloroallyl aldehyde + H2O <=> trans-3-Chloroacrylic acid + 2 H+ (R05237, EC 1.2.1.3). Catalysed by aldehyde dehydrogenase (NAD+): CT694_06915, CT694_15090, CT694_18905.
* trans-3-Chloroallyl aldehyde <=> trans-3-Chloro-2-propene-1-ol. trans-3-Chloro-2-propene-1-ol + NAD+ <=> trans-3-Chloroallyl aldehyde + NADH + H+ (R05233, EC 1.1.1.1). Catalysed by S-(hydroxymethyl)glutathione dehydrogenase / alcohol dehydrogenase: CT694_16570; acetaldehyde dehydrogenase / alcohol dehydrogenase: CT694_23480, CT694_31910; alcohol dehydrogenase, propanol-preferring: CT694_12030.
* cis-3-Chloroacrylic acid <=> cis-3-Chloroallyl aldehyde. cis-3-Chloroallyl aldehyde + H2O <=> cis-3-Chloroacrylic acid + 2 H+ (R05238, EC 1.2.1.3). Catalysed by aldehyde dehydrogenase (NAD+): CT694_06915, CT694_15090, CT694_18905.
* cis-3-Chloroallyl aldehyde <=> cis-3-Chloro-2-propene-1-ol. cis-3-Chloro-2-propene-1-ol + NAD+ <=> cis-3-Chloroallyl aldehyde + NADH + H+ (R05234, EC 1.1.1.1). Catalysed by S-(hydroxymethyl)glutathione dehydrogenase / alcohol dehydrogenase: CT694_16570; acetaldehyde dehydrogenase / alcohol dehydrogenase: CT694_23480, CT694_31910; alcohol dehydrogenase, propanol-preferring: CT694_12030.
* Chloroacetic acid <=> Chloroacetaldehyde. Chloroacetaldehyde + NAD+ + H2O <=> Chloroacetic acid + NADH + H+ (R05286, EC 1.2.1.3). Catalysed by aldehyde dehydrogenase (NAD+): CT694_06915, CT694_15090, CT694_18905.
* Chloroacetic acid <=> Glycolate. Chloroacetic acid + H2O <=> Glycolate + Hydrochloric acid (R05287, EC 3.8.1.2). Catalysed by 2-haloacid dehalogenase: CT694_17710, CT694_29050.
* 4-Chlorocatechol <=> 5-Chloro-2-hydroxymuconic semialdehyde. 4-Chlorocatechol + Oxygen <=> 5-Chloro-2-hydroxymuconic semialdehyde (R05406, EC 1.13.11.2). Catalysed by catechol 2,3-dioxygenase: CT694_18785, CT694_23420.
* (R)-Lipoate <=> Lipoyl-AMP. ATP + (R)-Lipoate <=> Diphosphate + Lipoyl-AMP (R07770, EC 6.3.1.20). Catalysed by lipoate---protein ligase: CT694_06015.
* 1D-chiro-Inositol <=> 1-Keto-D-chiro-inositol. 1D-chiro-Inositol + NAD+ <=> 1-Keto-D-chiro-inositol + NADH + H+ (R09951, EC 1.1.1.369). Catalysed by myo-inositol 2-dehydrogenase / D-chiro-inositol 1-dehydrogenase: iolG.
* Maltose 6'-phosphate <=> Maltose. Maltose 6'-phosphate + H2O <=> Maltose + Orthophosphate (R10486, EC 3.1.3.90). Catalysed by maltose 6'-phosphate phosphatase: CT694_02225.
* Propane-1,2-diol <=> Hydroxyacetone. Propane-1,2-diol + NAD+ <=> Hydroxyacetone + NADH + H+ (R10717, EC 1.1.1.6). Catalysed by glycerol dehydrogenase: CT694_33000.
* (S)-2-Aminobutanoate <=> 2-Oxobutanoate. (S)-2-Aminobutanoate + 2-Oxoglutarate <=> 2-Oxobutanoate + L-Glutamate (R10991, EC 2.6.1.42). Catalysed by branched-chain amino acid aminotransferase: CT694_07485, CT694_09900.
* (R)-Lipoate <=> Enzyme N6-(lipoyl)lysine. ATP + (R)-Lipoate + [Lipoyl-carrier protein]-L-lysine <=> Protein N6-(lipoyl)lysine + AMP + Diphosphate (R11143, EC 6.3.1.20). Catalysed by lipoate---protein ligase: CT694_06015.
* Isomaltose <=> D-Glucose. Isomaltose + H2O <=> alpha-D-Glucose + D-Glucose (R01718, EC 3.2.1.10). Catalysed by oligo-1,6-glucosidase: CT694_21600.
* Acyl-[acyl-carrier protein] <=> Acyl phosphate. Acyl-[acyl-carrier protein] + Orthophosphate <=> Acyl phosphate + Acyl-carrier protein (R12240, EC 2.3.1.274). Catalysed by phosphate acyltransferase: CT694_20735.
* (R)-Lipoate <=> Lipoylprotein. ATP + (R)-Lipoate + Glycine cleavage system H <=> Lipoylprotein + AMP + Diphosphate (R12433, EC 6.3.1.20). Catalysed by lipoate---protein ligase: CT694_06015.
* Dihydrolipoate <=> Dihydrolipoyl-AMP. ATP + Dihydrolipoate <=> Dihydrolipoyl-AMP + Diphosphate (R12434). Catalysed by lipoate---protein ligase: CT694_06015.
* Acyl-[acyl-carrier protein] + Malonyl-[acyl-carrier protein] <=> 3-Oxoacyl-[acyl-carrier protein] + CO2 + Acyl-carrier protein (R02768, EC 2.3.1.179). Catalysed by 3-oxoacyl-[acyl-carrier-protein] synthase II: fabF, CT694_32635.

Other genes on the map:
* CT694_28550: F0F1 ATP synthase subunit A [K02108]
* atpF (CT694_28540): ATP synthase subunit B [K02109]
* CT694_28545: ATP synthase subunit C [K02110]
* CT694_28530: F0F1 ATP synthase subunit alpha [K02111; EC 7.1.2.2, 7.2.2.1]
* atpD (CT694_28520): F0F1 ATP synthase subunit beta [K02112; EC 7.1.2.2, 7.2.2.1]
* CT694_28535: ATP synthase subunit delta [K02113]
* CT694_28515: F0F1 ATP synthase subunit epsilon [K02114]
* CT694_28525: ATP synthase subunit gamma [K02115]
* ctaD (CT694_21195): cytochrome c oxidase subunit I [K02274; EC 7.1.1.9]
* coxB (CT694_21200): cytochrome c oxidase subunit II [K02275; EC 7.1.1.9]
* CT694_21190: cytochrome (ubi)quinol oxidase subunit III [K02276; EC 7.1.1.9]
* ctaF (CT694_21185): cytochrome c oxidase subunit IVB [K02277; EC 7.1.1.9]
* CT694_21810: glucosamine-6-phosphate deaminase [K02564; EC 3.5.99.6]
* CT694_26350: NAD(P)/FAD-dependent oxidoreductase [K03885; EC 1.6.5.9]
* CT694_27115: NAD(P)/FAD-dependent oxidoreductase [K03885; EC 1.6.5.9]
* CT694_08420: menaquinol-cytochrome C reductase [K03886; EC 7.1.1.8]
* CT694_08425: cytochrome b6 [K03887; EC 7.1.1.8]
* CT694_08430: cytochrome C oxidase Cbb3 [K03888; EC 7.1.1.8]
* CT694_08565: penicillin-binding protein [K05366; EC 2.4.99.28, 3.4.16.4]
* CT694_12385: penicillin-binding protein [K05366; EC 2.4.99.28, 3.4.16.4]
* CT694_32325: penicillin-binding protein [K05366; EC 2.4.99.28, 3.4.16.4]
* CT694_33095: penicillin-binding protein [K05366; EC 2.4.99.28, 3.4.16.4]
* CT694_00070: D-alanyl-D-alanine carboxypeptidase [K07258; EC 3.4.16.4]
* CT694_06875: D-alanyl-D-alanine carboxypeptidase [K07258; EC 3.4.16.4]
* CT694_08155: D-alanyl-D-alanine carboxypeptidase [K07258; EC 3.4.16.4]
* CT694_10670: D-alanyl-D-alanine carboxypeptidase [K07258; EC 3.4.16.4]
* CT694_13140: D-alanyl-D-alanine carboxypeptidase [K07258; EC 3.4.16.4]
* CT694_13425: D-alanyl-D-alanine carboxypeptidase [K07258; EC 3.4.16.4]
* CT694_21935: D-alanyl-D-alanine carboxypeptidase [K07258; EC 3.4.16.4]
* CT694_26800: D-alanyl-D-alanine carboxypeptidase [K07258; EC 3.4.16.4]
* CT694_28955: D-alanyl-D-alanine carboxypeptidase [K07258; EC 3.4.16.4]
* CT694_11210: D-alanyl-D-alanine carboxypeptidase [K07260; EC 3.4.17.14]
* CT694_24140: D-alanyl-D-alanine carboxypeptidase [K07260; EC 3.4.17.14]
* CT694_25935: D-Ala-D-Ala carboxypeptidase VanY [K07260; EC 3.4.17.14]
* CT694_31795: D-alanyl-D-alanine carboxypeptidase [K07260; EC 3.4.17.14]
* CT694_21055: stage V sporulation protein D [K08384]
* CT694_21060: dihydropteridine reductase [K08724]
* CT694_30410: monooxygenase [K10531; EC 1.14.13.195, 1.14.13.196]
* CT694_05915: penicillin-binding protein [K12555; EC 2.4.99.28, 3.4.16.4]
* CT694_08085: peptidase [K12555; EC 2.4.99.28, 3.4.16.4]
* CT694_00995: thiosulfate dehydrogenase (quinone) large subunit [K16937; EC 1.8.5.2]
* CT694_23370: thiosulfate dehydrogenase (quinone) large subunit [K16937; EC 1.8.5.2]
* CT694_28885: monofunctional biosynthetic peptidoglycan transglycosylase [K21464; EC 2.4.99.28, 3.4.16.4]
* CT694_13215: penicillin-binding protein [K21465]
* CT694_14150: penicillin-binding protein [K21465]
* CT694_16410: penicillin-binding protein [K21465]
* CT694_22985: penicillin-binding protein 2 [K21465]
* CT694_32665: penicillin-binding protein [K21465]
* CT694_33105: penicillin-binding protein [K21465]
* CT694_10815: acyl carrier protein [K24111]
* CT694_06255: FAA hydrolase family protein [K29029; EC 5.3.2.2]

The pathway described above: Metabolic pathways - Bacillus wiedmannii
KEGG pathway bwd01100

Modules complete in this genome:
* Lysine biosynthesis, DAP aminotransferase pathway, aspartate => lysine (M00527)
* Valine/isoleucine biosynthesis, pyruvate => valine / 2-oxobutanoate => isoleucine (M00019)
* Cysteine biosynthesis, serine => cysteine (M00021)
* Shikimate pathway, phosphoenolpyruvate + erythrose-4P => chorismate (M00022)
* Tryptophan biosynthesis, chorismate => tryptophan (M00023)
* GABA (gamma-Aminobutyrate) shunt (M00027)
* Riboflavin biosynthesis, plants and bacteria, GTP => riboflavin/FMN/FAD (M00125)
* Tetrahydrofolate biosynthesis, GTP => THF (M00126)
* C10-C20 isoprenoid biosynthesis, bacteria (M00364)
* Histidine biosynthesis, PRPP => histidine (M00026)
* Ornithine biosynthesis, glutamate => ornithine (M00028)
* De novo purine biosynthesis, PRPP + glutamine => IMP (M00048)
* Adenine ribonucleotide biosynthesis, IMP => ADP,ATP (M00049)
* Guanine ribonucleotide biosynthesis, IMP => GDP,GTP (M00050)
* Pyrimidine ribonucleotide biosynthesis, UMP => UDP/UTP,CDP/CTP (M00052)
* Methionine salvage pathway (M00034)
* beta-Oxidation, acyl-CoA synthesis (M00086)
* Polyamine biosynthesis, arginine => agmatine => putrescine => spermidine (M00133)
* C1-unit interconversion, prokaryotes (M00140)
* Histidine degradation, histidine => N-formiminoglutamate => glutamate (M00045)
* Citrate cycle, first carbon oxidation, oxaloacetate => 2-oxoglutarate (M00010)
* Citrate cycle, second carbon oxidation, 2-oxoglutarate => oxaloacetate (M00011)
* Glyoxylate cycle (M00012)
* Glycolysis, core module involving three-carbon compounds (M00002)
* Gluconeogenesis, oxaloacetate => fructose-6P (M00003)
* Pentose phosphate pathway (Pentose phosphate cycle) (M00004)
* PRPP biosynthesis, ribose-5P => PRPP (M00005)
* Pentose phosphate pathway, oxidative phase, glucose-6P => ribulose-5P (M00006)
* Glycolysis (Embden-Meyerhof pathway), glucose => pyruvate (M00001)
* NAD biosynthesis, aspartate => quinolinate => NAD (M00115)
* Menaquinone biosynthesis, chorismate (+ polyprenyl-PP) => menaquinol (M00116)
* Pantothenate biosynthesis, valine/L-aspartate => pantothenate (M00119)
* Lysine biosynthesis, acetyl-DAP pathway, aspartate => lysine (M00525)
* Pentose phosphate pathway, non-oxidative phase, fructose-6P => ribose-5P (M00007)
* Citrate cycle (TCA cycle, Krebs cycle) (M00009)
* Proline biosynthesis, glutamate => proline (M00015)
* Methionine biosynthesis, aspartate => homoserine => methionine (M00017)
* Threonine biosynthesis, aspartate => homoserine => threonine (M00018)
* Coenzyme A biosynthesis, pantothenate => CoA (M00120)
* Biotin biosynthesis, pimeloyl-ACP/CoA => biotin (M00123)
* C5 isoprenoid biosynthesis, non-mevalonate pathway (M00096)
* Cytochrome bc1 complex respiratory unit (M00151)
* Cytochrome c oxidase, prokaryotes (M00155)
* UDP-Glc biosynthesis, Glc => UDP-Glc (M00549)
* Glycine cleavage system (M00621)
* Galactose degradation, Leloir pathway, galactose => alpha-D-glucose-1P (M00632)
* Cytochrome aa3-600 menaquinol oxidase (M00416)
* UDP-Gal biosynthesis, Gal => UDP-Gal (M00554)
* Isoleucine biosynthesis, threonine => 2-oxobutanoate => isoleucine (M00570)
* Pimeloyl-ACP biosynthesis, BioC-BioH pathway, malonyl-ACP => pimeloyl-ACP (M00572)
* F-type ATPase, prokaryotes and chloroplasts (M00157)
* Phosphate acetyltransferase-acetate kinase pathway, acetyl-CoA => acetate (M00579)
* Leucine biosynthesis, 2-oxoisovalerate => 2-oxoisocaproate (M00432)
* Fatty acid biosynthesis, initiation (M00082)
* Fatty acid biosynthesis, elongation (M00083)
* Pyruvate oxidation, pyruvate => acetyl-CoA (M00307)
* Cysteine biosynthesis, methionine => cysteine (M00609)
* Phosphatidylethanolamine (PE) biosynthesis, PA => PS => PE (M00093)
* Arginine biosynthesis, ornithine => arginine (M00844)
* Siroheme biosynthesis, glutamyl-tRNA => siroheme (M00846)
* dTDP-L-Rha biosynthesis, Glc-1P => dTDP-L-Rha (M00793)
* Kanosamine biosynthesis, glucose-6P => kanosamine (M00877)
* Glycogen biosynthesis, glucose-1P => glycogen/starch (M00854)
* Lipoic acid biosynthesis, animals and bacteria, octanoyl-ACP => dihydrolipoyl-H => dihydrolipoyl-E2 (M00883)
* Molybdenum cofactor biosynthesis, GTP => molybdenum cofactor (M00880)
* Proline degradation, proline => glutamate (M00970)
* Proline metabolism (M00972)
* Heme biosynthesis, bacteria, glutamyl-tRNA => coproporphyrin III => heme (M00926)
* UDP-GlcNAc biosynthesis, prokaryotes, Fru-6P => UDP-GlcNAc (M00909)
* Pyridoxal phosphate biosynthesis, R5P + glyceraldehyde-3P + glutamine => pyridoxal-P (M00916)
* Thiamine salvage pathway, HMP/HET => TMP (M00899)
* UDP-MurNAc biosynthesis, Fru-6P => UDP-MurNAc (M00995)
* PreQ1 biosynthesis, GTP => 7-Aminomethyl-7-deazaguanine (M00988)
* UDP-GlcA/GalA biosynthesis, UDP-Glc => UDP-GlcA => UDP-GalA (M00999)
* UDP-QuiNAc biosynthesis, UDP-GlcNAc => UDP-QuiNAc (M01009)
* UDP-ManNAcA biosynthesis, UDP-GlcNAc => UDP-ManNAcA (M01014)
* Petrobactin biosynthesis, spermidine => petrobactin (M01060)
* Methylcitrate cycle (M00982)
* GDP-Man biosynthesis, Fru-6P => GDP-Man (M01000)
* UDP-XylNAc biosynthesis, UDP-GlcNAc => UDP-XylNAc (M01005)

Related pathways:
* Glycolysis / Gluconeogenesis; Citrate cycle (TCA cycle); Pentose phosphate pathway; Pentose and glucuronate interconversions; Fructose and mannose metabolism; Galactose metabolism; Ascorbate and aldarate metabolism; Fatty acid biosynthesis; Fatty acid degradation; Mycolic acid biosynthesis; Ubiquinone and other terpenoid-quinone biosynthesis; Oxidative phosphorylation; Arginine biosynthesis; Purine metabolism; Pyrimidine metabolism; Alanine, aspartate and glutamate metabolism; Glycine, serine and threonine metabolism; Monobactam biosynthesis; Cysteine and methionine metabolism; Valine, leucine and isoleucine degradation; Valine, leucine and isoleucine biosynthesis; Lysine biosynthesis; Lysine degradation; Penicillin and cephalosporin biosynthesis; Arginine and proline metabolism; Carbapenem biosynthesis; Histidine metabolism; Tyrosine metabolism; Phenylalanine metabolism; Chlorocyclohexane and chlorobenzene degradation; Benzoate degradation; Tryptophan metabolism; Phenylalanine, tyrosine and tryptophan biosynthesis; Novobiocin biosynthesis; beta-Alanine metabolism; Taurine and hypotaurine metabolism; Phosphonate and phosphinate metabolism; Selenocompound metabolism; Cyanoamino acid metabolism; D-Amino acid metabolism; Glutathione metabolism; Starch and sucrose metabolism; Other glycan degradation; Amino sugar and nucleotide sugar metabolism; Streptomycin biosynthesis; Polyketide sugar unit biosynthesis; Acarbose and validamycin biosynthesis; Biosynthesis of various nucleotide sugars; O-Antigen repeat unit biosynthesis; Exopolysaccharide biosynthesis; Peptidoglycan biosynthesis; Teichoic acid biosynthesis; Glycerolipid metabolism; Inositol phosphate metabolism; Glycerophospholipid metabolism; Sulfoquinovose metabolism; alpha-Linolenic acid metabolism; Sphingolipid metabolism; Pyruvate metabolism; Xylene degradation; Chloroalkane and chloroalkene degradation; Naphthalene degradation; Aminobenzoate degradation; Glyoxylate and dicarboxylate metabolism; Nitrotoluene degradation; Propanoate metabolism; Styrene degradation; Butanoate metabolism; C5-Branched dibasic acid metabolism; One carbon pool by folate; Methane metabolism; Carbon fixation by Calvin cycle; Other carbon fixation pathways; Thiamine metabolism; Riboflavin metabolism; Vitamin B6 metabolism; Nicotinate and nicotinamide metabolism; Pantothenate and CoA biosynthesis; Biotin metabolism; Lipoic acid metabolism; Folate biosynthesis; Porphyrin metabolism; Terpenoid backbone biosynthesis; Pinene, camphor and geraniol degradation; Nitrogen metabolism; Sulfur metabolism; Degradation of flavonoids; Biosynthesis of various siderophores; Steroid degradation; Biosynthesis of various antibiotics; Biosynthesis of various plant secondary metabolites; Biosynthesis of unsaturated fatty acids; Biosynthesis of siderophore group nonribosomal peptides
